Cardiolipin Biosynthesis CL(i-15:0/19:0/22:0/a-25:0) (SMP0328311, PW334000)

Organism: Mus musculus
Category: Metabolite Pathway / Metabolic
Propagated by homology from PW247548

Reactions among these elements
1. Dihydroxyacetone phosphate + NADH => Glycerol 3-phosphate + NAD; enzyme: Glycerol-3-phosphate dehydrogenase [NAD(+)], cytoplasmic (Gpd1)
2. Isopentadecanoyl-CoA + Glycerol 3-phosphate => Coenzyme A + LysoPA(i-15:0/0:0); enzyme: Glycerol-3-phosphate acyltransferase

Proteins
Glycerol-3-phosphate dehydrogenase [NAD(+)], cytoplasmic (Gpd1, P13707); Glycerol-3-phosphate dehydrogenase [NAD(+)], cytoplasmic (Gpd1, Q5DTS5); 1-Acyl-sn-glycerol-3-phosphate acyltransferase epsilon (Agpat5, Q9D1E8); 1-acyl-sn-glycerol-3-phosphate acyltransferase epsilon (Agpat5, Q8CGN6); Phosphatidate cytidylyltransferase 2 (Cds2, Q99L43); Phosphatidate cytidylyltransferase 2 (Cds2, Q6NSU1); CDP-diacylglycerol--glycerol-3-phosphate 3-phosphatidyltransferase, mitochondrial (Pgs1, Q8BHF7); CDP-diacylglycerol--glycerol-3-phosphate 3-phosphatidyltransferase, mitochondrial (Pgs1, Q8R4R7); Phosphatidylglycerophosphatase and protein-tyrosine phosphatase 1 (Ptpmt1, Q66GT5); Phosphatidylglycerophosphatase and protein-tyrosine phosphatase 1 (Ptpmt1, Q9D622); Glycerol-3-phosphate acyltransferase; Cardiolipin synthase

Genes in the diagram
Gpam, Crls1

Metabolites
Coenzyme A; Cytidine monophosphate; Cytidine triphosphate; Dihydroxyacetone phosphate; Glycerol 3-phosphate; Hydrogen Ion; Isopentadecanoyl-CoA; LysoPA(i-15:0/0:0); NAD; NADH; Nonadecanoyl-CoA; PG(16:0/16:0); Phosphate; Pyrophosphate; Water

Description
Cardiolipin (CL) is an important component of the inner mitochondrial membrane where it constitutes about 20% of the total lipid composition. It is essential for the optimal function of numerous enzymes that are involved in mitochondrial energy metabolism (Wikipedia). Cardiolipin biosynthesis occurs mainly in the mitochondria, but there also exists an alternative synthesis route for CDP-diacylglycerol that takes place in the endoplasmic reticulum. This second route may supplement this pathway. All membrane-localized enzymes are coloured dark green in the image. First, dihydroxyacetone phosphate (or glycerone phosphate) from glycolysis is used by the cytosolic enzyme glycerol-3-phosphate dehydrogenase [NAD(+)] to synthesize sn-glycerol 3-phosphate. Second, the mitochondrial outer membrane enzyme glycerol-3-phosphate acyltransferase esterifies an acyl-group to the sn-1 position of sn-glycerol 3-phosphate to form 1-acyl-sn-glycerol 3-phosphate (lysophosphatidic acid or LPA). Third, the enzyme 1-acyl-sn-glycerol-3-phosphate acyltransferase converts LPA into phosphatidic acid (PA or 1,2-diacyl-sn-glycerol 3-phosphate) by esterifying an acyl-group to the sn-2 position of the glycerol backbone. PA is then transferred to the inner mitochondrial membrane to continue cardiolipin synthesis. Fourth, magnesium-dependent phosphatidate cytidylyltransferase catalyzes the conversion of PA into CDP-diacylglycerol. Fifth, CDP-diacylglycerol--glycerol-3-phosphate 3-phosphatidyltransferase synthesizes phosphatidylglycerophosphate (PGP). Sixth, phosphatidylglycerophosphatase and protein-tyrosine phosphatase dephosphorylates PGP to form phosphatidylglycerol (PG). Last, cardiolipin synthase catalyzes the synthesis of cardiolipin by transferring a phosphatidyl group from a second CDP-diacylglycerol to PG. It requires a divalent metal cation cofactor.

References
PMID 3027100, PMID 3755721, PMID 3015943, PMID 1721057, PMID 16682971, PMID 16141072